One subsystem of Path2Models BMID000000140429, a genome-scale metabolic model of Streptococcus pneumoniae (strain Hungary19A-6): 47 reactions and 12 genes.
The model assigns no subsystems; reactions are grouped by the KEGG pathway of their KEGG reaction, so a group may be only a fragment of its pathway. Arrows are two-way because the pipeline did not curate directions.

1. Hexadecanoyl-[acyl-carrier protein]:malonyl-CoA C-acyltransferase(decarboxylating, oxoacyl- and enoyl-reducing), EC 1.3.1.9, 2.3.1.86
   H(+) + NADH(2-) + trans-Hexadec-2-enoyl-[acp] <-> NAD(+) + palmitoyl-[acyl-carrier protein]  (intracellular)
   Genes: SPH_0527
   KEGG R04969

2. R07762, EC 2.3.1.179, 2.3.1.199, 2.3.1.41
   CO(2) + 3-Oxostearoyl-[acp] + holo-[acyl-carrier protein] <-> carboxyacetyl-[acyl-carrier protein] + palmitoyl-[acyl-carrier protein]  (intracellular)
   Genes: SPH_0531
   KEGG R07762

3. Oleoyl-[acyl-carrier protein] hydrolase, EC 2.3.1.85, 3.1.2.14
   H2O + palmitoyl-[acyl-carrier protein] <-> H(+) + palmitate + holo-[acyl-carrier protein]  (intracellular)
   Genes: SPH_1539
   KEGG R01706

4. R08163, EC 3.1.2.14
   stearate + holo-[acyl-carrier protein] <-> Octadecanoyl-[acyl-carrier protein] + H2O  (intracellular)
   Genes: SPH_1539
   KEGG R08163

5. R07765, EC 1.3.1.93
   H(+) + NADH(2-) + (2E)-Octadecenoyl-[acp] <-> Octadecanoyl-[acyl-carrier protein] + NAD(+)  (intracellular)
   Genes: SPH_0527
   KEGG R07765

6. Tetradecanoyl-[acyl-carrier protein]:malonyl-CoA C-acyltransferase(decarboxylating, oxoacyl- and enoyl-reducing), EC 1.3.1.9, 2.3.1.86
   H(+) + NADH(2-) + trans-Tetradec-2-enoyl-[acp] <-> myristoyl-[acyl-carrier protein] + NAD(+)  (intracellular)
   Genes: SPH_0527
   KEGG R04966

7. R08159, EC 3.1.2.14
   H2O + myristoyl-[acyl-carrier protein] <-> H(+) + myristate + holo-[acyl-carrier protein]  (intracellular)
   Genes: SPH_1539
   KEGG R08159

8. Oleoyl-[acyl-carrier-protein] hydrolase, EC 3.1.2.14
   oleate + holo-[acyl-carrier protein] <-> Oleoyl-[acyl-carrier protein] + H2O  (intracellular)
   Genes: SPH_1539
   KEGG R02814

9. Dodecanoyl-[acyl-carrier-protein] hydrolase, EC 3.1.2.14, 3.1.2.21
   H2O + a dodecanoyl-[acp] <-> H(+) + laurate + holo-[acyl-carrier protein]  (intracellular)
   Genes: SPH_1539
   KEGG R04014

10. acetyl-CoA:[acyl-carrier-protein] S-acetyltransferase, EC 2.3.1.179, 2.3.1.180, 2.3.1.38, 2.3.1.41, 2.3.1.85, 2.3.1.86
   CoA + acetyl-[acyl-carrier protein] <-> acetyl-CoA(4-) + holo-[acyl-carrier protein]  (intracellular)
   Genes: SPH_0525
   KEGG R01624

11. Acyl-[acyl-carrier-protein]:malonyl-[acyl-carrier-protein] C-acyltransferase (decarboxylating), EC 2.3.1.179, 2.3.1.180, 2.3.1.41, 2.3.1.85, 2.3.1.86
   acetyl-[acyl-carrier protein] + carboxyacetyl-[acyl-carrier protein] <-> acetoacetyl-[acyl-carrier protein] + CO(2) + holo-[acyl-carrier protein]  (intracellular)
   Genes: SPH_0525 or SPH_0531
   KEGG R04355

12. Tetradecanoyl-[acyl-carrier protein]:malonyl-[acyl-carrier-protein] C-acyltransferase (decarboxylating), EC 2.3.1.179, 2.3.1.180, 2.3.1.41, 2.3.1.85, 2.3.1.86
   CO(2) + 3-oxopalmitoyl-[acyl-carrier protein] + holo-[acyl-carrier protein] <-> carboxyacetyl-[acyl-carrier protein] + myristoyl-[acyl-carrier protein]  (intracellular)
   Genes: SPH_0531
   KEGG R04968

13. dodecanoyl-[acyl-carrier-protein]:malonyl-[acyl-carrier-protein] C-acyltransferase (decarboxylating), EC 2.3.1.179, 2.3.1.180, 2.3.1.41, 2.3.1.85, 2.3.1.86
   CO(2) + 3-Oxotetradecanoyl-[acp] + holo-[acyl-carrier protein] <-> carboxyacetyl-[acyl-carrier protein] + a dodecanoyl-[acp]  (intracellular)
   Genes: SPH_0531
   KEGG R04726

14. Dodecanoyl-[acyl-carrier protein]:malonyl-CoA C-acyltransferase(decarboxylating, oxoacyl- and enoyl-reducing), EC 1.3.1.9, 2.3.1.86
   H(+) + NADH(2-) + trans-Dodec-2-enoyl-[acp] <-> a dodecanoyl-[acp] + NAD(+)  (intracellular)
   Genes: SPH_0527
   KEGG R04724

15. Dodecanoyl-[acyl-carrier protein]: malonyl-CoA C-acyltransferase(decarboxylating, oxoacyl- and enoyl-reducing and thioester-hydrolysing), EC 1.3.1.10, 2.3.1.85
   H(+) + trans-Dodec-2-enoyl-[acp] + NADPH <-> NADP(+) + a dodecanoyl-[acp]  (intracellular)
   Genes: SPH_0527
   KEGG R04725

16. R07763, EC 1.1.1.100
   H(+) + 3-Oxostearoyl-[acp] + NADPH <-> 3-Hydroxyoctadecanoyl-[acp] + NADP(+)  (intracellular)
   Genes: SPH_0529 or SPH_0895
   KEGG R07763

17. R07764, EC 4.2.1.134
   H2O + (2E)-Octadecenoyl-[acp] <-> 3-Hydroxyoctadecanoyl-[acp]  (intracellular)
   Genes: SPH_0533
   KEGG R07764

18. (3R)-3-Hydroxypalmitoyl-[acyl-carrier-protein]:NADP+ oxidoreductase, EC 1.1.1.100, 2.3.1.85, 2.3.1.86
   H(+) + 3-oxopalmitoyl-[acyl-carrier protein] + NADPH <-> (3R)-3-Hydroxypalmitoyl-[acyl-carrier protein] + NADP(+)  (intracellular)
   Genes: SPH_0529 or SPH_0895
   KEGG R04543

19. (3R)-3-Hydroxypalmitoyl-[acyl-carrier-protein] hydro-lyase, EC 2.3.1.85, 2.3.1.86, 4.2.1.59, 4.2.1.61
   H2O + trans-Hexadec-2-enoyl-[acp] <-> (3R)-3-Hydroxypalmitoyl-[acyl-carrier protein]  (intracellular)
   Genes: SPH_0533
   KEGG R04544

20. (3R)-3-Hydroxytetradecanoyl-[acyl-carrier-protein]:NADP+ oxidoreductase, EC 1.1.1.100, 2.3.1.85, 2.3.1.86
   H(+) + 3-Oxotetradecanoyl-[acp] + NADPH <-> (3R)-3-Hydroxytetradecanoyl-[acyl-carrier protein] + NADP(+)  (intracellular)
   Genes: SPH_0529 or SPH_0895
   KEGG R04566

21. (3R)-3-Hydroxypalmitoyl-[acyl-carrier-protein] hydro-lyase, EC 2.3.1.85, 2.3.1.86, 4.2.1.59, 4.2.1.61
   H2O + trans-Tetradec-2-enoyl-[acp] <-> (3R)-3-Hydroxytetradecanoyl-[acyl-carrier protein]  (intracellular)
   Genes: SPH_0533
   KEGG R04568

22. (3R)-3-Hydroxydodecanoyl-[acyl-carrier-protein]:NADP+ oxidoreductase, EC 1.1.1.100, 2.3.1.85, 2.3.1.86
   H(+) + 3-Oxododecanoyl-[acp] + NADPH <-> (R)-3-Hydroxydodecanoyl-[acp] + NADP(+)  (intracellular)
   Genes: SPH_0529 or SPH_0895
   KEGG R04964

23. (3R)-3-Hydroxybutanoyl-[acyl-carrier-protein] hydro-lyase, EC 2.3.1.85, 2.3.1.86, 4.2.1.58, 4.2.1.59, 4.2.1.60, 4.2.1.61
   H2O + trans-Dodec-2-enoyl-[acp] <-> (R)-3-Hydroxydodecanoyl-[acp]  (intracellular)
   Genes: SPH_0533
   KEGG R04965

24. (3R)-3-Hydroxydecanoyl-[acyl-carrier-protein]:NADP+ oxidoreductase, EC 1.1.1.100, 2.3.1.85, 2.3.1.86
   H(+) + 3-Oxodecanoyl-[acp] + NADPH <-> (3R)-3-Hydroxydecanoyl-[acyl-carrier protein] + NADP(+)  (intracellular)
   Genes: SPH_0529 or SPH_0895
   KEGG R04534

25. (3R)-3-Hydroxybutanoyl-[acyl-carrier-protein] hydro-lyase, EC 2.3.1.85, 2.3.1.86, 4.2.1.58, 4.2.1.59, 4.2.1.60, 4.2.1.61
   H2O + trans-Dec-2-enoyl-[acp] <-> (3R)-3-Hydroxydecanoyl-[acyl-carrier protein]  (intracellular)
   Genes: SPH_0533
   KEGG R04535

26. (3R)-3-Hydroxyoctanoyl-[acyl-carrier-protein]:NADP+ oxidoreductase, EC 1.1.1.100, 2.3.1.85, 2.3.1.86
   H(+) + 3-Oxooctanoyl-[acp] + NADPH <-> (3R)-3-Hydroxyoctanoyl-[acyl-carrier protein] + NADP(+)  (intracellular)
   Genes: SPH_0529 or SPH_0895
   KEGG R04536

27. (3R)-3-Hydroxybutanoyl-[acyl-carrier-protein] hydro-lyase, EC 2.3.1.85, 2.3.1.86, 4.2.1.58, 4.2.1.59, 4.2.1.61
   H2O + trans-Oct-2-enoyl-[acp] <-> (3R)-3-Hydroxyoctanoyl-[acyl-carrier protein]  (intracellular)
   Genes: SPH_0533
   KEGG R04537

28. (3R)-3-Hydroxyhexanoyl-[acyl-carrier-protein]:NADP+ oxidoreductase, EC 1.1.1.100, 2.3.1.85, 2.3.1.86
   H(+) + 3-Oxohexanoyl-[acp] + NADPH <-> (R)-3-Hydroxyhexanoyl-[acp] + NADP(+)  (intracellular)
   Genes: SPH_0529 or SPH_0895
   KEGG R04953

29. (3R)-3-Hydroxybutanoyl-[acyl-carrier-protein] hydro-lyase, EC 2.3.1.85, 2.3.1.86, 4.2.1.58, 4.2.1.59
   H2O + trans-Hex-2-enoyl-[acp] <-> (R)-3-Hydroxyhexanoyl-[acp]  (intracellular)
   Genes: SPH_0533
   KEGG R04954

30. (3R)-3-Hydroxybutanoyl-[acyl-carrier protein]:NADP+ oxidoreductase, EC 1.1.1.100, 2.3.1.85, 2.3.1.86
   H(+) + acetoacetyl-[acyl-carrier protein] + NADPH <-> NADP(+) + (3R)-3-Hydroxybutanoyl-[acyl-carrier protein]  (intracellular)
   Genes: SPH_0529 or SPH_0895
   KEGG R04533

31. (3R)-3-Hydroxybutanoyl-[acyl-carrier-protein] hydro-lyase, EC 4.2.1.58, 4.2.1.59
   H2O + But-2-enoyl-[acyl-carrier protein] <-> (3R)-3-Hydroxybutanoyl-[acyl-carrier protein]  (intracellular)
   Genes: SPH_0533
   KEGG R04428

32. Hexadecanoyl-[acyl-carrier protein:malonyl-CoA C-acyltransferase(decarboxylating, oxoacyl- and enoyl-reducing and thioester-hydrolysing), EC 1.3.1.10, 2.3.1.85
   H(+) + trans-Hexadec-2-enoyl-[acp] + NADPH <-> NADP(+) + palmitoyl-[acyl-carrier protein]  (intracellular)
   Genes: SPH_0527
   KEGG R04970

33. Tetradecanoyl-[acyl-carrier protein]:malonyl-CoA C-acyltransferase(decarboxylating, oxoacyl- and enoyl-reducing and thioester-hydrolysing), EC 1.3.1.10, 2.3.1.85
   H(+) + trans-Tetradec-2-enoyl-[acp] + NADPH <-> NADP(+) + myristoyl-[acyl-carrier protein]  (intracellular)
   Genes: SPH_0527
   KEGG R04967

34. Decanoyl-[acyl-carrier protein]:malonyl-CoA C-acyltransferase(decarboxylating, oxoacyl- and enoyl-reducing and thioester-hydrolysing), EC 1.3.1.10, 2.3.1.85
   H(+) + trans-Dec-2-enoyl-[acp] + NADPH <-> decanoyl-[acyl-carrier protein] + NADP(+)  (intracellular)
   Genes: SPH_0527
   KEGG R04962

35. Decanoyl-[acyl-carrier protein]:malonyl-CoA C-acyltransferase(decarboxylating, oxoacyl- and enoyl-reducing), EC 1.3.1.9, 2.3.1.86
   H(+) + NADH(2-) + trans-Dec-2-enoyl-[acp] <-> decanoyl-[acyl-carrier protein] + NAD(+)  (intracellular)
   Genes: SPH_0527
   KEGG R04961

36. Decanoyl-[acyl-carrier protein]:malonyl-[acyl-carrier-protein] C-acyltransferase (decarboxylating), EC 2.3.1.179, 2.3.1.180, 2.3.1.41, 2.3.1.85, 2.3.1.86
   CO(2) + 3-Oxododecanoyl-[acp] + holo-[acyl-carrier protein] <-> decanoyl-[acyl-carrier protein] + carboxyacetyl-[acyl-carrier protein]  (intracellular)
   Genes: SPH_0531
   KEGG R04963

37. Octanoyl-[acyl-carrier protein]:malonyl-[acyl-carrier-protein] C-acyltransferase (decarboxylating), EC 2.3.1.179, 2.3.1.180, 2.3.1.41, 2.3.1.85, 2.3.1.86
   CO(2) + 3-Oxodecanoyl-[acp] + holo-[acyl-carrier protein] <-> carboxyacetyl-[acyl-carrier protein] + octanoyl-[acyl-carrier protein]  (intracellular)
   Genes: SPH_0531
   KEGG R04960

38. hexanoyl-[acyl-carrier protein]:malonyl-[acyl-carrier-protein] C-acyltransferase (decarboxylating), EC 2.3.1.179, 2.3.1.180, 2.3.1.41, 2.3.1.85, 2.3.1.86
   CO(2) + 3-Oxooctanoyl-[acp] + holo-[acyl-carrier protein] <-> carboxyacetyl-[acyl-carrier protein] + Hexanoyl-[acp]  (intracellular)
   Genes: SPH_0531
   KEGG R04957

39. Hexanoyl-[acyl-carrier protein]:malonyl-CoA C-acyltransferase(decarboxylating, oxoacyl- and enoyl-reducing), EC 1.3.1.9, 2.3.1.86
   H(+) + NADH(2-) + trans-Hex-2-enoyl-[acp] <-> Hexanoyl-[acp] + NAD(+)  (intracellular)
   Genes: SPH_0527
   KEGG R04955

40. Hexanoyl-[acyl-carrier protein]:oxoacyl- and enoyl-reducing and thioester-hydrolysing), EC 1.3.1.10, 2.3.1.85
   H(+) + trans-Hex-2-enoyl-[acp] + NADPH <-> Hexanoyl-[acp] + NADP(+)  (intracellular)
   Genes: SPH_0527
   KEGG R04956

41. Octanoyl-[acyl-carrier protein]:malonyl-CoA C-acyltransferase(decarboxylating, oxoacyl- and enoyl-reducing and thioester-hydrolysing), EC 1.3.1.10, 2.3.1.85
   H(+) + trans-Oct-2-enoyl-[acp] + NADPH <-> NADP(+) + octanoyl-[acyl-carrier protein]  (intracellular)
   Genes: SPH_0527
   KEGG R04959

42. Butyryl-[acyl-carrier protein]:malonyl-CoA C-acyltransferase(decarboxylating, oxoacyl- and enoyl-reducing and thioester-hydrolysing), EC 1.3.1.10
   H(+) + But-2-enoyl-[acyl-carrier protein] + NADPH <-> Butyryl-[acp] + NADP(+)  (intracellular)
   Genes: SPH_0527
   KEGG R04430

43. Butyryl-[acyl-carrier protein]:malonyl-CoA C-acyltransferase(decarboxylating, oxoacyl- and enoyl-reducing), EC 1.3.1.9, 2.3.1.86
   H(+) + NADH(2-) + But-2-enoyl-[acyl-carrier protein] <-> Butyryl-[acp] + NAD(+)  (intracellular)
   Genes: SPH_0527
   KEGG R04429

44. butyryl-[acyl-carrier protein]:malonyl-[acyl-carrier-protein] C-acyltransferase (decarboxylating), EC 2.3.1.179, 2.3.1.180, 2.3.1.41, 2.3.1.85, 2.3.1.86
   CO(2) + 3-Oxohexanoyl-[acp] + holo-[acyl-carrier protein] <-> carboxyacetyl-[acyl-carrier protein] + Butyryl-[acp]  (intracellular)
   Genes: SPH_0531
   KEGG R04952

45. Malonyl-CoA:[acyl-carrier-protein] S-malonyltransferase, EC 2.3.1.0, 2.3.1.39, 2.3.1.85, 2.3.1.86
   CoA + carboxyacetyl-[acyl-carrier protein] <-> malonyl-CoA(5-) + holo-[acyl-carrier protein]  (intracellular)
   Genes: SPH_0528
   KEGG R01626

46. Acetyl-CoA:carbon-dioxide ligase (ADP-forming), EC 6.4.1.2
   H(+) + malonyl-CoA(5-) + ADP + phosphate <-> acetyl-CoA(4-) + ATP + bicarbonate  (intracellular)
   Genes: SPH_0532 or SPH_0534 or SPH_0535 or SPH_0536
   KEGG R00742

47. Octanoyl-[acyl-carrier protein]:malonyl-CoA C-acyltransferase(decarboxylating, oxoacyl- and enoyl-reducing), EC 1.3.1.9, 2.3.1.86
   H(+) + NADH(2-) + trans-Oct-2-enoyl-[acp] <-> NAD(+) + octanoyl-[acyl-carrier protein]  (intracellular)
   Genes: SPH_0527
   KEGG R04958

Subsystem: Fatty acid biosynthesis